Reactions with no subsystem in an organism or community that the file does not name (part 2 of 3)
Subsystem of 2_Group2_ENRICHMENT (AuReMe/MeneVal), a genome-scale metabolic model of an organism or community that the file does not name. It holds 647 reactions and 770 genes.

reaction | equation | compartment | EC | gene rule | PMID
23S rRNA (guanosine2251-2'-O)-methyltransferase | S-adenosyl-L-methionine + guanosine2251 in 23S rRNA => S-adenosyl-L-homocysteine + 2-O-methylguanosine2251 in 23S rRNA + H+ | cytosol | - | c5264 | -
16S rRNA (cytosine967-C5)-methyltransferase | S-adenosyl-L-methionine + a cytosine967 in 16S rRNA => S-adenosyl-L-homocysteine + a 5-methylcytosine967 in 16S rRNA + H+ | cytosol | - | c4049 | -
16S rRNA (cytosine1407-C5)-methyltransferase | S-adenosyl-L-methionine + a cytosine1407 in 16S rRNA => a 5-methylcytosine1407 in 16S rRNA + S-adenosyl-L-homocysteine + H+ | cytosol | - | c2244 | -
23S rRNA (guanine748-N1)-methyltransferase | S-adenosyl-L-methionine + a guanine748 in 23S rRNA => an N1-methylguanine748 in 23S rRNA + H+ + S-adenosyl-L-homocysteine | cytosol | - | c2229 | -
23S rRNA (uracil747-C5)-methyltransferase | S-adenosyl-L-methionine + a uracil747 in 23S rRNA => S-adenosyl-L-homocysteine + a 5-methyluracil747 in 23S rRNA + H+ | cytosol | - | c0992 | -
23S rRNA (Uracil-5-)-methyltransferase rumA | S-adenosyl-L-methionine + a uracil1939 in 23S rRNA => S-adenosyl-L-homocysteine + a 5-methyluracil1939 in 23S rRNA + H+ | cytosol | - | c3348 | -
16S rRNA (adenine1518-N6/adenine1519-N6)-dimethyltransferase | 4 S-adenosyl-L-methionine + adenine1518/adenine1519 in 16S rRNA => 4 H+ + 4 S-adenosyl-L-homocysteine + N6-dimethyladenine1518/N6-dimethyladenine1519in 16S rRNA | cytosol | - | c0064 | -
23S rRNA (guanine1835-N2)-methyltransferase | S-adenosyl-L-methionine + a guanine1835 in 23S rRNA => S-adenosyl-L-homocysteine + an N2-methylguanine1835 in 23S rRNA + H+ | cytosol | - | c5450 | -
16S rRNA (cytosine1402-N4)-methyltransferase | a cytidine1402 in 16S rRNA + S-adenosyl-L-methionine => an N4-methylcytidine1402 in 16S rRNA + H+ + S-adenosyl-L-homocysteine | cytosol | - | c0100 | -
3-demethylubiquinone-9 3-methyltransferase | a 3-demethyubiquinol + S-adenosyl-L-methionine => S-adenosyl-L-homocysteine + H+ + an ubiquinol | cytosol | - | (c4782) or (c2774) | -
RXN-11811 | ammonia + H+ <=> ammonium | cytosol | - | - | -
Ribosomal small subunit pseudouridine synthase A | a uridine516 in 16S rRNA => a 16S rRNA pseudouridine516 | cytosol | - | c2720 | -
Ribosomal large subunit pseudouridine synthase D | uridine2457 in 23S rRNA => a pseudouridine2457 in 23S rRNA | cytosol | - | (c3116) or (c4988) or (c1514) | -
Ribosomal large subunit pseudouridine synthase D | a uridine2604 in 23S rRNA => a pseudouridine2604 in 23S rRNA | cytosol | - | (c3116) or (c4988) | -
Ribosomal large subunit pseudouridine synthase D | uridine2605 in 23S rRNA => a pseudouridine2605 in 23S rRNA | cytosol | - | (c3116) or (c1734) or (c4988) or (c1716) | -
Ribosomal large subunit pseudouridine synthase D | a 23S rRNA uridine1911/1915/1917 => a pseudouridine1911/1915/1917 in 23S rRNA | cytosol | - | (c3116) or (c4988) | -
Ribosomal large subunit pseudouridine synthase C | uridine955/2504/2580 in 23S rRNA => a pseudouridine955/2504/2580 in 23S rRNA | cytosol | - | (c3116) or (c4988) or (c1355) | -
Pus10 | a uridine55 in tRNA => a pseudouridine55 in tRNA | cytosol | - | (c3357) or (c3922) | -
TruC | a uridine65 in tRNA => a pseudouridine65 in tRNA | cytosol | - | (c3357) or (c3922) | -
Pus7 protein | a uridine13 in tRNA => a pseudouridine13 in tRNA | cytosol | - | (c3357) or (c3312) or (c3922) | -
Ribosomal large subunit pseudouridine synthase D | a uridine32 in tRNA => a pseudouridine32 in tRNA | cytosol | - | (c4988) or (c3116) or (c3357) or (c0069) or (c3922) | -
23S RNA PSI746 synthase | uridine746 in 23S rRNA => a pseudouridine746 in 23S rRNA | cytosol | - | (c0069) or (c3116) or (c1514) or (c4988) | -
Alpha-galactosidase | H2O + an α-D-galactoside => a non galactosylated galactose acceptor + α-D-galactopyranose | cytosol | - | (c5124) or (c1174) or (c1920) | -
Alkylated DNA repair protein alkB | dioxygen + a methylated nucleobase within DNA + 2-oxoglutarate => CO2 + a nucleobase within DNA + succinate + formaldehyde | cytosol | - | c2753 | -
Phospholipase A1 precursor | H2O + 1-palmitoyl-2-linoleoyl-phosphatidylcholine => H+ + palmitate + 1-linoleoyl-sn-glycero-3-phosphocholine | cytosol | - | c4742 | -
acyl-[acyl-carrier-protein] synthetase  (n-C16:0) | a soluble [acyl-carrier protein] + palmitate + ATP => diphosphate + a palmitoyl-[acp] + AMP | cytosol | - | c3431 | -
Putative flavin:NADH reductase ycdH | an oxidized flavin + NADH + H+ => a reduced flavin + NAD+ | cytosol | - | c1144 | -
tRNA (Guanine-N(1)-)-methyltransferase | a guanine37 in tRNA + S-adenosyl-L-methionine => H+ + S-adenosyl-L-homocysteine + an N1-methylguanine37 in tRNA | cytosol | - | c3128 | -
S-adenosyl-L-methionine:tRNA (guanine9-N1)-methyltransferase | a guanine9 in tRNA + S-adenosyl-L-methionine => H+ + S-adenosyl-L-homocysteine + an N1-methylguanine9 in tRNA | cytosol | - | c3128 | -
L-asparaginyl-tRNAasn hydrolase | an L-asparaginyl-[tRNAAsn] + H2O => L-asparagine + H+ + tRNAAsn | cytosol | - | (c1662) or (c1669) or (c0230) or (c0382) | -
RXN-20896 | L-asparagine <=> D-asparagine | cytosol | - | (c3537) or (c4151) | -
2-(α-hydroxyethyl)-TPP:[dihydrolipoyllysine-residue acetyltransferase]-lipoyllysine acetyltransferase | 2-(α-hydroxyethyl)thiamine diphosphate + a [pyruvate dehydrogenase E2 protein] N6-lipoyl-L-lysine => thiamine diphosphate + a [pyruvate dehydrogenase E2 protein] N6-S-acetyldihydrolipoyl-L-lysine | cytosol | - | (c1004) or (c0142) | -
Possible hypoxanthine oxidase xdhD | H2O + an organic molecule + 2 dioxygen => 2 superoxide + an alcohol + 2 H+ | cytosol | - | c3459 | -
pyrimidine oxygenase | dioxygen + thymine + FMNH2 + NADH => H2O + (Z)-2-methylureidoacrylate + H+ + NAD+ + FMN | cytosol | - | c1149 | -
3-isopropylmalate dehydratase | (2R,3S)-3-isopropylmalate <=> (2S)-2-isopropylmalate | cytosol | - | (c0087) or (c0089) | -
RXN-13329 | H2O + 2-iminoacetate + H+ => ammonium + glyoxylate | cytosol | - | - | -
Alkanesulfonate monooxygenase | FMNH2 + dioxygen + isethionate => 2 H+ + H2O + sulfite + glycolaldehyde + FMN | cytosol | - | c1078 | -
RXN-8315 | sulfite + H+ <=> hydrogensulfite | cytosol | - | - | -
eicosapentaenoyl-CoA hydrolase | H2O + (5Z,8Z,11Z,14Z,17Z)-icosapentaenoyl-CoA => H+ + (5Z,8Z,11Z,14Z,17Z)-icosapentaenoate + CoA | cytosol | - | (c0571) or (c0815) or (c1719) | -
RXN-13671 | isobutanal + CoA + NAD+ <=> NADH + H+ + isobutanoyl-CoA | cytosol | - | c1705 | -
RXN-13684 | H2O + a mercapturate => acetate + an L-cysteine-S-conjugate | cytosol | - | c4924 | -
(R)-2-hydroxybutane-1,2,4-tricarboxylate hydro-lyase [(1R,2S)-1-hydroxybutane-1,2,4-tricarboxylate-forming] | (2R)-homocitrate => (1R,2S)-homoisocitrate | cytosol | - | (c0848) or (c0147) or (c0087) or (c1745) or (c0089) | -
sophorosyloxyfatty acid 6',6''-diacetate acetylesterase | H2O + a sophorosyloxyfatty acid 6',6''-diacetate => H+ + acetate + a sophorosyloxyfatty acid O(6'')-acetate | cytosol | - | c0596 | -
Acetyl esterase | H2O + a sophorosyloxyfatty acid O(6'')-acetate => H+ + acetate + a sophorosyloxyfatty acid | cytosol | - | c0596 | -
Aconitate hydratase 2 | citrate <=> D-threo-isocitrate | cytosol | - | (c0147) or (c1745) or (c0848) | -
Glycerophosphoryl diester phosphodiesterase, periplasmic precursor | H2O + glycerophosphoglycerol => sn-glycerol 3-phosphate + H+ + glycerol | cytosol | - | (c2780) or (c4238) | -
Aerobic glycerol-3-phosphate dehydrogenase | menaquinone-9 + sn-glycerol 3-phosphate => menaquinol-9 + glycerone phosphate | cytosol | - | (c2782) or (c2784) or (c4203) or (c2783) | -
Fructose-bisphosphate aldolase class II | D-sedoheptulose 1-phosphate <=> D-erythrose + glycerone phosphate | cytosol | - | (c3503) or (c2623) or (c4483) or (c4284) | -
sn-glycerol 3-phosphate:ubiquinone oxidoreductase | ubiquinone-6 + sn-glycerol 3-phosphate => ubiquinol-6 + glycerone phosphate | cytosol | - | (c2784) or (c4203) or (c2783) or (c2782) | -
Pyruvate kinase I | GDP + phosphoenolpyruvate + H+ => GTP + pyruvate | cytosol | - | (c2268) or (c2071) | -
Cytosine deaminase | 5-fluorocytosine + H+ + H2O => ammonium + 5-fluorouracil | cytosol | - | c0456 | -
Glycerophosphoryl diester phosphodiesterase, periplasmic precursor | H2O + glycerophosphoserine => L-serine + H+ + sn-glycerol 3-phosphate | cytosol | - | (c2780) or (c4238) | -
Enterobactin synthetase component E | 6 ATP + 3 L-serine + 3 2,3-dihydroxybenzoate => 6 AMP + 6 diphosphate + enterobactin + 3 H+ | cytosol | - | (c0681) or (c0673) or (c0682) or (c2433) | -
enterobactin esterase | enterobactin + H2O => H+ + N-(2,3-dihydroxybenzoyl)-L-serine trimer | cytosol | - | (c0671) or (c1251) | -
Enterochelin esterase | N-(2,3-dihydroxybenzoyl)-L-serine trimer + H2O => N-(2,3-dihydroxybenzoyl)-L-serine + N-(2,3-dihydroxybenzoyl)-L-serine dimer + H+ | cytosol | - | c0671 | -
Enterochelin esterase | N-(2,3-dihydroxybenzoyl)-L-serine dimer + H2O => H+ + 2 N-(2,3-dihydroxybenzoyl)-L-serine | cytosol | - | c0671 | -
RXN-20002 | Fe3+ + enterobactin => 6 H+ + iron(III)-enterobactin complex | cytosol | - | - | -
RXN-20025 | 3 H2O + iron(III)-enterobactin complex + H+ => 2 N-(2,3-dihydroxybenzoyl)-L-serine + iron(III)-[N-(2,3-dihydroxybenzoyl)-L-serine] complex | cytosol | - | c0671 | -
Ferric enterochelin esterase | H2O + iron(III)-enterobactin complex => H+ + iron(III)-[N-(2,3-dihydroxybenzoyl)-L-serine trimer] complex | cytosol | - | (c1252) or (c0671) | -
RXN-20023 | H2O + iron(III)-[N-(2,3-dihydroxybenzoyl)-L-serine trimer] complex + H+ => iron(III)-[(2,3-dihydroxybenzoylserine)2] complex + N-(2,3-dihydroxybenzoyl)-L-serine | cytosol | - | c0671 | -
RXN-20024 | H2O + iron(III)-[(2,3-dihydroxybenzoylserine)2] complex + H+ => N-(2,3-dihydroxybenzoyl)-L-serine + iron(III)-[N-(2,3-dihydroxybenzoyl)-L-serine] complex | cytosol | - | c0671 | -
enterobactin hydrolase | enterobactin + 3 H2O => 3 N-(2,3-dihydroxybenzoyl)-L-serine + 3 H+ | cytosol | - | c0671 | -
RXN-19474 | ATP + a holo-[EntF L-seryl-carrier protein] + L-serine => diphosphate + a seryl-[EntF L-seryl-carrier protein] + AMP | cytosol | - | c0682 | -
Pyruvate kinase I | H+ + phosphoenolpyruvate + dADP => dATP + pyruvate | cytosol | - | (c2268) or (c2071) | -
RXN-14290 | 2 hydroxyl radical + dATP => H2O + 2-hydroxy-dATP | cytosol | - | - | -
(2'-deoxy) ribonucleoside 5'-triphosphate pyrophosphohydrolase | 2-hydroxy-dATP + H2O => diphosphate + 2-hydroxy-dAMP + H+ | cytosol | - | c2160 | -
dATP pyrophosphohydrolase | dATP + H2O => diphosphate + dAMP + H+ | cytosol | - | c2279 | -
Pyruvate kinase I | dGDP + phosphoenolpyruvate + H+ => dGTP + pyruvate | cytosol | - | (c2268) or (c2071) | -
Threonine 3-dehydrogenase | NAD+ + L-threonine => CO2 + aminoacetone + NADH | cytosol | - | c4443 | -
N-acetylmuramoyl-L-alanine amidase amiC precursor | H2O + N-acetyl-α-D-muramoyl-L-alanine(1-) => L-alanine + N-acetyl-D-muramate | cytosol | - | (c5253) or (c0129) or (c2969) or (c1000) or (c3411) | -
Maltodextrin glucosidase | maltoheptaose + H2O => D-glucopyranose + maltohexaose | cytosol | - | (c4489 and c4497) or (c0513) | -
Maltodextrin glucosidase | maltohexaose + H2O => maltopentaose + D-glucopyranose | cytosol | - | (c4489 and c4497) or (c0513) | -
Maltodextrin glucosidase | H2O + maltopentaose => D-glucopyranose + maltotetraose | cytosol | - | (c4489 and c4497) or (c0513) | -
Hydrogenase maturation protein hypF | ATP + H2O + carbamoyl phosphate => (O-carbamoyl)adenylate + phosphate + diphosphate | cytosol | - | c3268 | -
Hydrogenase maturation protein hypF | a HypE hydrogenase maturation protein + (O-carbamoyl)adenylate => a HypE hydrogenase maturation protein-S-carboxamide + AMP + H+ | cytosol | - | c3268 | -
Putative amidase | propionamide + H2O => ammonium + propanoate | cytosol | - | (c5274) or (c0369) or (c3784) or (c3411) or (c0716) or (c3725) or (c1067) or (c2457) | -
Putative amidase | H2O + acetamide => ammonium + acetate | cytosol | - | (c5274) or (c3784) or (c0369) or (c3411) or (c0716) or (c3725) or (c1067) or (c2457) | -
RXN-14806 | D-Arabinose <=> aldehydo-D-arabinose | cytosol | - | - | -
RXN-14850 | D-altropyranose <=> aldehydo-D-altrose | cytosol | - | - | -
RXN-14883 | aldehydo-D-ribose <=> D-ribopyranose | cytosol | - | - | -
RXN-14904 | α-D-ribofuranose <=> β-D-ribofuranose | cytosol | - | - | -
Crotonobetainyl-CoA:carnitine CoA-transferase | crotonobetainyl-CoA + L-carnitine <=> crotono-betaine + (R)-carnitinyl-CoA | cytosol | - | c0047 | -
L-fucose isomerase | D-altropyranose <=> keto-D-psicose | cytosol | - | c3371 | -
Protein methyltransferase hemK | S-adenosyl-L-methionine + a [release factor]-L-glutamine => a [release factor]-N5-methyl-L-glutamine + S-adenosyl-L-homocysteine + H+ | cytosol | - | (c1670) or (c2876) | -
RXN-15041 | H2O + a D-aminoacyl-[tRNA] => an uncharged tRNA + H+ + a D-amino acid | cytosol | - | c4834 | -
Putative 1-aminocyclopropane-1-carboxylate deaminase | 1-aminocyclopropane-1-carboxylate <=> H+ + (2Z)-2-aminobut-2-enoate | cytosol | - | c2333 | -
N-acetylneuraminate lyase subunit | N-acetyl-β-neuraminate => pyruvate + N-acetyl-β-D-mannosamine | cytosol | - | c3979 and c3639 | -
Alkanesulfonate monooxygenase | 3-(N-morpholino)propanesulfonate + FMNH2 + dioxygen => sulfite + 3-(N-morpholino)propanal + FMN + 2 H+ + H2O | cytosol | - | c1078 | -
RXN-15843 | a cytosine2870 in 25S rRNA + S-adenosyl-L-methionine => a 5-methylcytosine2870 in 25S rRNA + S-adenosyl-L-homocysteine + H+ | cytosol | - | c2244 | -
L-allo-threonine dehydrogenase | NADP+ + L-allo-threonine => NADPH + L-2-amino-3-oxobutanoate + H+ | cytosol | - | c1965 | -
RXN-16001 | L-allo-threonine + NADP+ => CO2 + aminoacetone + NADPH | cytosol | - | c1965 | -
L-aminoadipate-semialdehyde dehydrogenase (NADPH) | L-2-aminoadipate + ATP + NADPH + H+ => (S)-2-amino-6-oxohexanoate + AMP + diphosphate + NADP+ | cytosol | - | (c0673) or (c0454) or (c2461) or (c2424) or (c2097) or (c2459) or (c2455) or (c2458) or (c2470) or (c0046) | -
Holo-[acyl-carrier protein] synthase | an apo-[LYS2 L-2-aminoadipyl-carrier-protein] + CoA => a holo-[LYS2 L-2-aminoadipyl-carrier-protein] + H+ + adenosine 3',5'-bisphosphate | cytosol | - | (c4268) or (c3087) | -
RXN-16765 | NADPH => 1,2-dihydro-β-NADP | cytosol | - | - | -
N-acetylmuramoyl-L-alanine amidase amiC precursor | a peptidoglycan dimer with pentapeptide stems (meso-diaminopimelate containing) + H2O => L-alanyl-γ-D-glutamyl-meso-2,6-diaminopimeloyl-D-alanyl-D-alanine + a peptidoglycan dimer with pentapeptide stem (meso-diaminopimelate containing) | cytosol | - | (c5253) or (c0129) or (c2969) or (c3411) or (c1000) | -
Lipoate-protein ligase A | a [lipoyl-carrier protein]-L-lysine + ATP + (R)-lipoate => AMP + a [lipoyl-carrier protein]-N6-[(R)-lipoyl]-L-lysine + diphosphate + H+ | cytosol | - | c5471 | -
Membrane-bound lytic murein transglycosylase E | a mature peptidoglycan (meso-diaminopimelate containing) => a mature peptidoglycan with (L-alanyl-γ-D-glutamyl-meso-2,6-diaminopimeloyl-D-alanine) tetrapeptide + a mature peptidoglycan strand (non-reducing terminus) | cytosol | - | (c0248) or (c3551) or (c1643) or (c3255) or (c3081) | -
Membrane-bound lytic murein transglycosylase E | a nascent peptidoglycan (meso-DAP containing) => a mature peptidoglycan with (L-alanyl-γ-D-glutamyl-meso-2,6-diaminopimeloyl-D-alanine) tetrapeptide + a nascent peptidoglycan (meso-DAP containing) with GlcNAc terminus | cytosol | - | (c0248) or (c3551) or (c3255) or (c1643) or (c3081) | -
RXN-17495 | D-myo-inositol (1,2,3,4,5)-pentakisphosphate + H2O => phosphate + D-myo-inositol (2,3,4,5) tetrakisphosphate | cytosol | - | c1121 | -
RXN-17489 | D-myo-inositol (2,3,4,5) tetrakisphosphate + H2O => phosphate + D-myo-inositol (2,4,5) trisphosphate | cytosol | - | c1121 | -
RXN-17490 | H2O + D-myo-inositol (2,4,5) trisphosphate => phosphate + D-myo-inositol (2,5) bisphosphate | cytosol | - | c1121 | -
RXN-17493 | D-myo-inositol (2,5) bisphosphate + H2O => 1D-myo-inositol 2-monophosphate + phosphate | cytosol | - | c1121 | -
RXN-17577 | ethyl acetate + H2O => ethanol + acetate + H+ | cytosol | - | c4189 | -
Putative amidase | 2-hydroxyisobutyramide + H2O => ammonium + 2-hydroxy-2-methylpropanoate | cytosol | - | (c5274) or (c0369) or (c3784) or (c3411) or (c0716) or (c3725) or (c1067) or (c2457) | -
RXN-17753 | carbamoyl phosphate => cyanate + phosphate + H+ | cytosol | - | - | -
Alpha-galactosidase | melibionate + H2O => D-gluconate + α-D-galactopyranose | cytosol | - | c5124 | -
RXN0-7101 | D-gluconate + NAD+ <=> 5-dehydro-D-gluconate + H+ + NADH | cytosol | - | c0321 and c5367 | -
Alpha-galactosidase | H2O + p-nitrophenyl-α-D-galactopyranoside => 4-nitrophenol + H+ + Galactose | cytosol | - | (c5124) or (c1174) or (c1920) | -
Leucyl/phenylalanyl-tRNA--protein transferase | an L-phenylalanyl-[tRNAPhe] + an N-terminal arginyl-[protein] => a tRNAPhe + L-phenylalanyl-L-arginyl-[protein] + H+ | cytosol | - | c1022 | -
Leucyl/phenylalanyl-tRNA--protein transferase | an N-terminal L-lysyl-[protein] + an L-phenylalanyl-[tRNAPhe] => a tRNAPhe + L-phenylalanyl-L-lysyl-[protein] + H+ | cytosol | - | c1022 | -
Imidazole glycerol phosphate synthase | phosphoribulosylformimino-AICAR-phosphate + ammonium => 5-amino-1-(5-phospho-D-ribosyl)imidazole-4-carboxamide + H2O + D-erythro-1-(imidazol-4-yl)-glycerol 3-phosphate + H+ | cytosol | - | (c2552) or (c2550) | -
RXN-17944 | 2 2,6-dimethoxyphenol + dioxygen => 2 H2O + 3,3',5,5'-tetramethoxydiphenoquinone | cytosol | - | c0152 | -
RXN-18031 | carbonic acid <=> H+ + hydrogencarbonate | cytosol | - | - | -
RXN-18032 | hydrogencarbonate <=> H+ + carbonate | cytosol | - | - | -
Carbamate kinase | carbamate + H2O + H+ <=> ammonium + hydrogencarbonate | cytosol | - | (c0635) or (c0444) or (c5349) or (c4764) or (c3452) | -
Gamma-glutamyltranspeptidase precursor | γ-glutamyl-p-nitroanilide + glycyl-glycine => γ-L-glutamyl-glycylglycine + 4-nitroaniline | cytosol | - | c4236 | -
4-alpha-glucanotransferase | a long-linear α-D-glucan + α-D-glucopyranose <=> 2 a short 1,4-α-D-glucan | cytosol | - | c4193 | -
Dihydrofolate reductase | NADPH + a folate + H+ => a 7,8-dihydrofolate + NADP+ | cytosol | - | (c0058) or (c1998) | -
RXN-18364 | (2Z,4Z)-2-chloro-3-hydroxyhexa-2,4-dienedioate <=> 5-chloromaleylacetate | cytosol | - | - | -
RXN-18392 | 2-dehydro-3-deoxy-D-octonate <=> 3-deoxy-α-D-manno-2-octulosonate | cytosol | - | - | -
Formamidopyrimidine-DNA glycosylase | H2O + a 7,8-dihydro-8-oxoguanine in DNA => 7,8-dihydro-8-oxoguanine + 4-oxo-2-pentenal + a 5'-phospho-[DNA] + 2 H+ + a [DNA]-nucleotide-3'-phosphate | cytosol | - | c4459 | -
RXN-18510 | ATP + roseoflavin => ADP + roseoflavin 5'-phosphate + H+ | cytosol | - | c0029 | -
RXN-18511 | ATP + H+ + roseoflavin 5'-phosphate => diphosphate + roseoflavin adenine dinucleotide | cytosol | - | c0029 | -
RXN-18719 | H2O + a peptide with an N-terminal L-lysine => a peptide + L-lysine | cytosol | - | c3048 | -
L-lysine:[tRNAIle2]-cytidine34 ligase (AMP-forming) | ATP + a cytidine34 in tRNAIle2 + L-lysine => AMP + a lysidine34 in tRNAIle2 + 2 H+ + diphosphate | cytosol | - | c0226 | -
Alkylated DNA repair protein alkB | 2-oxoglutarate + an N1-methyladenine in DNA + dioxygen => CO2 + an adenine in DNA + formaldehyde + succinate | cytosol | - | c2753 | -
Hypothetical adenine-specific methylase yhdJ | S-adenosyl-L-methionine + an adenine in DNA => an N6-methyladenine in DNA + S-adenosyl-L-homocysteine + H+ | cytosol | - | (c5424) or (c4028) or (c4157) or (c2876) or (c0941) | -
Alkylated DNA repair protein alkB | 2-oxoglutarate + an N3-methylcytosine in DNA + dioxygen => CO2 + formaldehyde + a cytosine in DNA + succinate + H+ | cytosol | - | c2753 | -
DNA-cytosine methyltransferase | a cytosine in DNA + S-adenosyl-L-methionine => S-adenosyl-L-homocysteine + a 5-methylcytosine in DNA + H+ | cytosol | - | (c4028) or (c2380) or (c5424) | -
Alkylated DNA repair protein alkB | 2-oxoglutarate + 1-methyl-dAMP + dioxygen => formaldehyde + dAMP + CO2 + succinate | cytosol | - | c2753 | -
RXN-18933 | H2O + benzo[a]pyrene-4,5-oxide => (4R,5R)-benzo[a]pyrene-trans-4,5-dihydrodiol | cytosol | - | c4832 | -
RXN-18934 | H2O + styrene oxide => (1S)-1-phenylethane-1,2-diol | cytosol | - | c4832 | -
RXN-18936 | H2O + AZD1979 => M1 | cytosol | - | c4832 | -
Putative glucosyltransferase | phosphate + 2-O-(α-D-glucopyranosyl)-D-glycerate <=> D-glycerate + α-D-glucopyranose 1-phosphate | cytosol | - | (c1254) or (c1780) | -
(R,R)-Tartrate carboxy-lyase | L-tartrate + H+ <=> CO2 + D-glycerate | cytosol | - | c2207 | -
Exodeoxyribonuclease V | a Chi-site containing double stranded DNA with a blunt end + ATP + a RecA DNA recombination and repair protein + H2O => a double stranded DNA with a RecA protein loaded 3' overhang + ADP + phosphate + H+ | cytosol | - | (c3416) or (c3414) or (c3413) | -
RXN-19129 | hydrogen peroxide + 2 hispidin => 3,14'-bihispidinyl + 2 H2O | cytosol | - | (c3008) or (c4900) | -
Lysophospholipase L2 | a 1-acyl-2-lyso-phosphatidylethanolamine + H2O => sn-glycero-3-phosphoethanolamine + a carboxylate + H+ | cytosol | - | c4747 | -
RXN-19328 | {[4-({1-[5-(4-methoxyphenyl)-1,3,4-oxadiazole-2-carbonyl]azetidin-3-yl}oxy)phenyl]methyl}(methyl)[(3-methyloxetan-3-yl)methyl]amine + H2O => 2-[({[4-({1-[5-(4-methoxyphenyl)-1,3,4-oxadiazole-2-yl}oxy)phenyl]methyl}(methyl)amino)methyl]-2-methylpropane-1,3-diol | cytosol | - | c4832 | -
cob(I)alamin adenosyltransferase | cob(I)alamin + ATP + H2O => diphosphate + adenosylcobalamin + phosphate | cytosol | - | c2984 | -
RXN-19336 | 2 cob(II)alamin + a [reduced flavoprotein] + 2 ATP + 2 H2O => 2 diphosphate + 2 adenosylcobalamin + 2 phosphate + an [oxidized flavoprotein] + 2 H+ | cytosol | - | c2984 | -
RXN-19352 | 1-(4-methoxyphenyl)-N-methyl-N-[(3-methyloxetan-3-yl)methyl]methanamine + H2O => 2-{[(4-methoxybenzyl)(methyl)amino]methyl}-2-methylpropane-1,3-diol | cytosol | - | c4832 | -
RXN-19381 | D-cysteine => 2-aminoprop-2-enoate + hydrogen sulfide | cytosol | - | c2333 | -
RXN-22286 | H+ + hydrosulfide <=> hydrogen sulfide | cytosol | - | - | -
Acetyl esterase | cis-vaccenyl acetate + H2O => cis-vaccenyl alcohol + acetate + H+ | cytosol | - | (c4189) or (c0596) | -
Enterobactin synthetase component E | a holo-[EntB aryl-carrier protein] + ATP + 2,3-dihydroxybenzoate => AMP + a 2,3-dihydroxybenzoyl-[EntB aryl-carrier protein] + diphosphate | cytosol | - | (c0682) or (c0673) or (c0681) or (c2433) | -
RXN-19447 | 2,3-dihydroxybenzoate + ATP + an aryl-carrier protein => AMP + a 2,3-dihydroxybenzoyl-[aryl-carrier protein] + diphosphate | cytosol | - | c0681 | -
RXN-19450 | 2,3-dihydroxybenzoate + ATP + a holo-[DhbB aryl-carrier protein] => AMP + a 2,3-dihydroxybenzoyl-[DhbB aryl-carrier protein] + diphosphate | cytosol | - | c0681 | -
Trimethylamine-N-oxide reductase 2 precursor | 2 a reduced TorC protein + 3 H+ + trimethylamine N-oxide => 2 an oxidized TorC protein + H2O + trimethylamine | cytosol | - | (c2286) or (c1133) or (c2287) or (c1132) | -
Trimethylamine-N-oxide reductase 2 precursor | 2 a reduced TorY protein + 3 H+ + trimethylamine N-oxide => trimethylamine + 2 an oxidized TorY protein + H2O | cytosol | - | (c2286) or (c1133) or (c2287) or (c1132) | -
RXN-19726 | a glycyl-[tRNAAla] + H2O => glycine + H+ + a tRNAAla | cytosol | - | c4834 | -
RXN-19727 | H2O + a D-tyrosyl-[tRNATyr] => a tRNATyr + H+ + D-tyrosine | cytosol | - | c4834 | -
RXN-19728 | H2O + a D-aspartyl-[tRNAasp] => H+ + tRNAasp + D-aspartate | cytosol | - | c4834 | -
RXN-19729 | H2O + a D-tryptophanyl-[tRNATrp] => a tRNATrp + D-tryptophan + H+ | cytosol | - | c4834 | -
Evolved beta-galactosidase alpha-subunit | H2O + p-nitrophenyl-β-D-galactoside => Galactose + 4-nitrophenol + H+ | cytosol | - | (c3833) or (c0459) or (c3834) | -
PECTINESTERASE-RXN | a pectin + H2O => methanol + a pectate + H+ | cytosol | - | c0849 | -
Catalase HPII | hydrogen peroxide + methanol => 2 H2O + formaldehyde | cytosol | - | (c4900) or (c2131) | -
ATP:sedoheptulose 7-phosphate | D-sedoheptulose + ATP => D-sedoheptulose 1-phosphate + H+ + ADP | cytosol | - | (c4014) or (c4021) or (c0503) or (c4021 and c4014) | -
RXN-19932 | an [RNA] containing cytidine + H2O => a 5'-hydroxy-ribonucleotide-3'-[RNA] + an [RNA]-3'-cytidine-3'-phosphate + H+ | cytosol | - | c0699 | -
RXN-19933 | H2O + an [RNA] containing uridine => a 5'-hydroxy-ribonucleotide-3'-[RNA] + an [RNA]-3'-uridine-3'-phosphate + H+ | cytosol | - | c0699 | -
RXN-19934 | an [RNA] containing cytidine => an [RNA]-3'-cytidine-2',3'-cyclophosphate + a 5'-hydroxy-ribonucleotide-3'-[RNA] | cytosol | - | c0699 | -
RXN-19935 | H2O + an [RNA]-3'-cytidine-2',3'-cyclophosphate => H+ + an [RNA]-3'-cytidine-3'-phosphate | cytosol | - | c0699 | -
RXN-19936 | an [RNA] containing uridine => an [RNA]-3'-uridine-2',3'-cyclophosphate + a 5'-hydroxy-ribonucleotide-3'-[RNA] | cytosol | - | c0699 | -
RXN-19937 | an [RNA]-3'-uridine-2',3'-cyclophosphate + H2O => H+ + an [RNA]-3'-uridine-3'-phosphate | cytosol | - | c0699 | -
RXN-20015 | Fe3+ + triglucosyl-enterobactin => 6 H+ + iron(III)-[triglucosyl-enterobactin] complex | cytosol | - | - | -
Putative sulfatase ydeN precursor | 4-nitrocatecholsulfate + H2O => 4-nitrocatechol + H+ + sulfate | cytosol | - | (c4601) or (c1927) or (c2726) or (c2812) or (c4719) or (c5119) or (c4364) or (c4914) or (c3930) or (c3559) | -
RXN-20459 | S-adenosyl-L-methionine <=> (R)-S-adenosyl-L-methionine | cytosol | - | - | -
Phosphatidate cytidylyltransferase | CTP + a 1-acyl-2-arachidonoyl-sn-glycerol 3-phosphate + H+ => diphosphate + a CDP-1-acyl-2-arachidonoyl-glycerol | cytosol | - | (c0212) or (c1835) | -
Glycerophosphoryl diester phosphodiesterase, periplasmic precursor | H2O + an sn-glycero-3-phospho-N-(acyl)ethanolamine => sn-glycerol 3-phosphate + an N-acylethanolamine + H+ | cytosol | - | (c4238) or (c2780) | -
Phospholipase A1 precursor | H2O + an N-acylphosphatidylethanolamine => a fatty acid + an N-acyl-2-acyl-1-lysophosphatidylethanolamine + H+ | cytosol | - | c4742 | -
3-dehydroquinate synthase | 3-deoxy-D-arabino-heptulosonate 7-phosphate => 3-deoxy-D-arabino-heptulopyranuronate 7-phosphate | cytosol | - | c4159 | -
3-dehydroquinate synthase | 3-deoxy-D-arabino-heptulopyranuronate 7-phosphate => 3-dehydroquinate + phosphate | cytosol | - | c4159 | -
Alkyl hydroperoxide reductase C22 protein | a reduced + NAD+ => an oxidized + NADH + H+ | cytosol | - | (c0694) or (c0695) | -
RXN-20762 | a 5-carboxymethylaminomethyl-2-thiouridine34 in tRNA + geranyl diphosphate + H2O + selenophosphate => (2E)-3,7-dimethylocta-2,6-diene-1-thiol + a 5-carboxymethylaminomethyl-2-selenouridine34 in tRNA + phosphate + diphosphate | cytosol | - | c0618 | -
Beta-lactamase precursor | H2O + ampicillin => (4S)-2-[(S)-[(2R)-2-amino-2-phenylacetamido](carboxylato)methyl]-5,5-dimethyl-1,3-thiazolidine-4-carboxylate + H+ | cytosol | - | (c3302) or (c0480) or (c5238) | -
RXN-20895 | L-leucine <=> D-leucine | cytosol | - | (c3537) or (c4151) | -
RXN-20913 | a 1-palmitoyl-2-acyl-phosphatidylserine + lipid A-core oligosaccharide (E. coli K-12 core type) => a 2-acyl-1-lyso-phosphatidylserine + a hepta-acylated core oligosaccharide lipid A (E. coli K-12 type) | cytosol | - | c0713 | -
RXN-20914 | lipid A-core oligosaccharide (E. coli K-12 core type) + a 1-palmitoyl-2-acyl-phosphatidylethanolamine => a 2-acyl-1-lyso-phosphatidylethanolamine + a hepta-acylated core oligosaccharide lipid A (E. coli K-12 type) | cytosol | - | c0713 | -
acyl-[acyl-carrier protein]:O-(2-acyl-sn-glycero-3-phospho)-ethanolamine O-acyltransferase | a 2-acyl-1-lyso-phosphatidylethanolamine + an acyl-[acyl-carrier protein] <=> an L-1-phosphatidylethanolamine + a soluble [acyl-carrier protein] | cytosol | - | c3431 | -
acyl-[acyl-carrier-protein] synthetase  (n-C12:0) | a soluble [acyl-carrier protein] + ATP + laurate => a dodecanoyl-[acp] + diphosphate + AMP | cytosol | - | c3431 | -
acyl-[acyl-carrier-protein] synthetase (n-C14:0) | tetradecanoate + a soluble [acyl-carrier protein] + ATP => AMP + diphosphate + a myristoyl-[acp] | cytosol | - | c3431 | -
RXN-16463 | a soluble [acyl-carrier protein] + 5-hexenoate + ATP => AMP + a 5-hexenoyl-[acp] + diphosphate | cytosol | - | c3431 | -
acyl-[acyl-carrier-protein] synthetase  (n-C8:0) | a soluble [acyl-carrier protein] + octanoate + ATP => an octanoyl-[acp] + AMP + diphosphate | cytosol | - | c3431 | -
RXN-14363 | lipid A-core oligosaccharide (E. coli K-12 core type with D-GlcNAc) + H+ + an L-1-phosphatidylethanolamine => lipid A-core-phosphoethanolamine (hep I) + a 1,2-diacyl-sn-glycerol | cytosol | - | c4364 | -
Phosphoglycerol transferase I | an osmoregulated periplasmic glucan + an L-1-phosphatidyl-sn-glycerol <=> an osmoregulated periplasmic glucan with phosphoglycerol substituent + a 1,2-diacyl-sn-glycerol + H+ | cytosol | - | c5438 | -
PGLYCEROLTRANSII-RXN | an osmoregulated periplasmic glucan with phosphoglycerol substituent + an osmoregulated periplasmic glucan <=> an osmoregulated periplasmic glucan + an osmoregulated periplasmic glucan with phosphoglycerol substituent | cytosol | - | c5438 | -
RXN-19630 | 2 an L-1-phosphatidylethanolamine + cellulose <=> phosphoethanolamine cellulose + 2 a 1,2-diacyl-sn-glycerol | cytosol | - | c4350 | -
RXN-14379 | an L-1-phosphatidylethanolamine + lipid A-core oligosaccharide (E. coli K-12 core type with D-GlcNAc) + H+ => a 1,2-diacyl-sn-glycerol + lipid A-core-pyrophosphoethanolamine | cytosol | - | c4364 | -
Apolipoprotein N-acyltransferase | an L-1-phosphatidylethanolamine + an (S-diacyl-sn-glyceryl)-L-cysteinyl-[apolipoprotein] => an N-acyl-(S-diacyl-sn-glyceryl)-L-cysteinyl-[lipoprotein] + H+ + a 2-acyl-1-lyso-phosphatidylethanolamine | cytosol | - | c0742 | -
Lysophospholipase L2 | a 2-acyl-1-lyso-phosphatidylethanolamine + H2O => sn-glycero-3-phosphoethanolamine + H+ + a carboxylate | cytosol | - | c4747 | -
Phospholipase A1 precursor | an L-1-phosphatidylethanolamine + H2O => a fatty acid + a 2-acyl-1-lyso-phosphatidylethanolamine + H+ | cytosol | - | c4742 | -
RXN-20915 | lipid A-core oligosaccharide (E. coli K-12 core type) + a 1-palmitoyl-2-acyl-phosphatidylglycerol => a 2-acyl-1-lyso-phosphatidylglycerol + a hepta-acylated core oligosaccharide lipid A (E. coli K-12 type) | cytosol | - | c0713 | -
RXN-20916 | lipid A-core oligosaccharide (E. coli K-12 core type) + a 1-palmitoyl-2-acyl-sn-glycerol 3-phosphate => a hepta-acylated core oligosaccharide lipid A (E. coli K-12 type) + a 2-acyl-sn-glycerol 3-phosphate | cytosol | - | c0713 | -
RXN-20918 | α-D-Kdo-(2→4)-α-D-Kdo-(2→6)-lipid A (E. coli) + a 1-palmitoyl-2-acyl-sn-glycero-3-phosphocholine => hepta-acylated Kdo2 lipid A (E. coli) + a 2-acyl-sn-glycero-3-phosphocholine | cytosol | - | c0713 | -
Lysophospholipase L2 | H2O + a 2-acyl-sn-glycero-3-phosphocholine => H+ + sn-glycero-3-phosphocholine + a carboxylate | cytosol | - | c4747 | -
RXN-20919 | lipid IVA (E. coli) + 1,2-dipalmitoyl-phosphatidylserine => 2-palmitoyl-sn-glycero-3-phosphoserine + lipid IVB | cytosol | - | c0713 | -
RXN-20991 | NADH + a menaquinone + H+ => NAD+ + a menaquinol | cytosol | - | (c2829) or (c2825) or (c2826) or (c2819) or (c2828) or (c2822) or (c2821) or (c2827) or (c2823) or (c2818) or (c2824) or (c2817) or (c2820) | -
2,4-dienoyl-CoA reductase (NADPH) | NADPH + a (2E,4Z)-2,4-dienoyl-CoA + H+ => NADP+ + a (2E)-2-enoyl-CoA | cytosol | - | c3839 | -
Lysophospholipase L2 | H2O + a lyso-phospholipid => a carboxylate + H+ + a glycerophosphodiester | cytosol | - | c4747 | -
RXN-21230 | a 6,7-dihydropteridine => a 7,8-dihydropteridine | cytosol | - | - | -
DNA-(apurinic or apyrimidinic site) lyase (Fpg type) | H2O + a pyrimidine base lesion in DNA => a [DNA]-nucleotide-3'-phosphate + 4-oxo-2-pentenal + a 5'-phospho-[DNA] + a modified nucleobase | cytosol | - | c0793 | -
Anaerobic ribonucleoside-triphosphate reductase | a reduced thioredoxin + ATP => an oxidized thioredoxin + H2O + dATP | cytosol | - | c5337 | -
Anaerobic ribonucleoside-triphosphate reductase | GTP + a reduced thioredoxin => an oxidized thioredoxin + dGTP + H2O | cytosol | - | c5337 | -
Anaerobic ribonucleoside-triphosphate reductase | CTP + a reduced thioredoxin => an oxidized thioredoxin + dCTP + H2O | cytosol | - | c5337 | -
Anaerobic ribonucleoside-triphosphate reductase | UTP + a reduced thioredoxin => an oxidized thioredoxin + dUTP + H2O | cytosol | - | c5337 | -
Formamidopyrimidine-DNA glycosylase | a purine base lesion in DNA + H2O => a 5'-phospho-[DNA] + a [DNA]-nucleotide-3'-phosphate + 4-oxo-2-pentenal + a modified nucleobase | cytosol | - | c4459 | -
Endonuclease V | H2O + a deoxyinosine in DNA => a 5'-phospho-[DNA] + a deoxyinosine-[DNA]-3'-hydroxyl + H+ | cytosol | - | c4955 | -
Beta-hexosaminidase | H2O + N-acetyl-β-D-glucosaminyl-(1 → 4)-N-acetyl-β-D-muramate => N-acetyl-D-muramate + N-acetyl-β-D-glucosamine | cytosol | - | c1380 | -
Porphobilinogen deaminase | a holo-[hydroxymethylbilane synthase] + porphobilinogen => ammonium + a holo [hydroxymethylbilane synthase] ES intermediate | cytosol | - | c4724 | -
Porphobilinogen deaminase | a holo [hydroxymethylbilane synthase] ES intermediate + porphobilinogen => ammonium + a [hydroxymethylbilane synthase] ES2 intermediate | cytosol | - | c4724 | -
RXN-21546 | NADH + menaquinone-9 + H+ => NAD+ + menaquinol-9 | cytosol | - | (c2829) or (c2825) or (c2826) or (c2819) or (c2828) or (c2822) or (c2821) or (c2827) or (c2823) or (c2818) or (c2824) or (c2817) or (c2820) | -
Malate:quinone oxidoreductase | (S)-malate + menaquinone-9 => oxaloacetate + menaquinol-9 | cytosol | - | c2751 | -
Cysteine desulfurase | a [bis(guanylyl molybdopterin) cofactor chaperone]-L-cysteine + an [L-cysteine desulfurase]-S-sulfanyl-L-cysteine => an [L-cysteine desulfurase]-L-cysteine + a [bis(guanylyl molybdopterin) cofactor chaperone]-S-sulfanyl-L-cysteine | cytosol | - | (c2075) or (c3056) or (c3381) | -
RXN-22285 | hydrogen selenide <=> selenide + 2 H+ | cytosol | - | - | -
RXN-22287 | hydrosulfide <=> S2- + H+ | cytosol | - | - | -
RXN-22388 | dihydrogen phosphate <=> H+ + phosphate | cytosol | - | - | -
RXN-22443 | dioxygen + FMNH2 => 2 H+ + FMN-N5-peroxide | cytosol | - | c1149 | -
RXN-20707 | uracil + FMN-N5-peroxide => (Z)-3-ureidoacrylate + FMN-N5-oxide | cytosol | - | c1149 | -
RXN-20708 | thymine + FMN-N5-peroxide => FMN-N5-oxide + (Z)-2-methylureidoacrylate | cytosol | - | c1149 | -
Probable hydroxyacylglutathione hydrolase | S-(2-hydroxyacyl)glutathione + H2O => a 2-hydroxy carboxylate + H+ + glutathione | cytosol | - | (c0249) or (c1069) | -
GST-RXN | glutathione + 1-chloro-2,4-dinitrobenzene => 2,4-dinitrophenyl-S-glutathione + chloride + H+ | cytosol | - | c2027 | -
Glutaredoxin 2 | 2 glutathione + a protein with a disulfide bond => glutathione disulfide + a protein with reduced L-cysteine residues | cytosol | - | (c0982) or (c4433) or (c1331) or (c1633) | -